Pathway: Carbon metabolism - Calothrix sp. NIES-3974
KEGG pathway cals01200
Organism: Calothrix sp. NIES-3974 (Prokaryotes > Bacteria > Cyanobacteriota > Calothrix)
The steps and any description are KEGG's general ones. This genome's genes are matched to them by orthology.
Class: Pathway map

Carbon metabolism is the most basic aspect of life. This map presents an overall view of central carbon metabolism, where the number of carbons is shown for each compound denoted by a circle, excluding a cofactor (CoA, CoM, THF, or THMPT) that is replaced by an asterisk. The map contains carbon utilization pathways of glycolysis (map00010), pentose phosphate pathway (map00030), and citrate cycle (map00020), and six known carbon fixation pathways (map00710 and map00720) as well as some pathways of methane metabolism (map00680). The six carbon fixation pathways are: (1) reductive pentose phosphate cycle (Calvin cycle) in plants and cyanobacteria that perform oxygenic photosynthesis, (2) reductive citrate cycle in photosynthetic green sulfur bacteria and some chemolithoautotrophs, (3) 3-hydroxypropionate bi-cycle in photosynthetic green nonsulfur bacteria, two variants of 4-hydroxybutyrate pathways in Crenarchaeota called (4) hydroxypropionate-hydroxybutyrate cycle and (5) dicarboxylate-hydroxybutyrate cycle, and (6) reductive acetyl-CoA pathway in methanogenic bacteria.

[Reductive pentose phosphate cycle (Calvin cycle) (module M00165, complete in this genome)]
(1) CO2 + D-Ribulose 1,5-bisphosphate => 3-Phospho-D-glycerate. D-Ribulose 1,5-bisphosphate + CO2 + H2O <=> 2 3-Phospho-D-glycerate (R00024, EC 4.1.1.39). Catalysed by ribulose-bisphosphate carboxylase large chain: NIES3974_14890; ribulose-bisphosphate carboxylase small chain: NIES3974_14910.
(2) 3-Phospho-D-glycerate <=> 3-Phospho-D-glyceroyl phosphate. ATP + 3-Phospho-D-glycerate <=> ADP + 3-Phospho-D-glyceroyl phosphate (R01512, EC 2.7.2.3). Catalysed by phosphoglycerate kinase: pgk (NIES3974_38340).
(3) 3-Phospho-D-glyceroyl phosphate <=> D-Glyceraldehyde 3-phosphate. D-Glyceraldehyde 3-phosphate + Orthophosphate + NAD+ <=> 3-Phospho-D-glyceroyl phosphate + NADH + H+ (R01061, EC 1.2.1.12, 1.2.1.59). Catalysed by glyceraldehyde 3-phosphate dehydrogenase (phosphorylating): NIES3974_14940; glyceraldehyde-3-phosphate dehydrogenase (NAD(P)+) (phosphorylating): NIES3974_37220. Alternatively: D-Glyceraldehyde 3-phosphate + Orthophosphate + NADP+ <=> 3-Phospho-D-glyceroyl phosphate + NADPH + H+ (R01063, EC 1.2.1.59). Catalysed by glyceraldehyde-3-phosphate dehydrogenase (NAD(P)+) (phosphorylating): NIES3974_37220.
(4) D-Glyceraldehyde 3-phosphate <=> Glycerone phosphate (R01015, EC 5.3.1.1). Catalysed by triosephosphate isomerase (TIM): tpiA (NIES3974_20830).
(5) D-Glyceraldehyde 3-phosphate + Glycerone phosphate <=> D-Fructose 1,6-bisphosphate. D-Fructose 1,6-bisphosphate <=> Glycerone phosphate + D-Glyceraldehyde 3-phosphate (R01068, EC 4.1.2.13). Catalysed by fructose-bisphosphate aldolase, class II: fda (NIES3974_23550); fructose-bisphosphate aldolase, class I: NIES3974_05850.
(6) D-Fructose 1,6-bisphosphate => D-Fructose 6-phosphate. D-Fructose 1,6-bisphosphate + H2O <=> D-Fructose 6-phosphate + Orthophosphate (R00762, EC 3.1.3.11). Catalysed by fructose-1,6-bisphosphatase I: NIES3974_00870; fructose-1,6-bisphosphatase II / sedoheptulose-1,7-bisphosphatase: NIES3974_44300.
(7) D-Fructose 6-phosphate + D-Glyceraldehyde 3-phosphate <=> D-Erythrose 4-phosphate + D-Xylulose 5-phosphate (R01067, EC 2.2.1.1). Catalysed by transketolase: NIES3974_26280.
(8) D-Erythrose 4-phosphate + Glycerone phosphate => Sedoheptulose 1,7-bisphosphate. Sedoheptulose 1,7-bisphosphate <=> Glycerone phosphate + D-Erythrose 4-phosphate (R01829, EC 4.1.2.13). Catalysed by fructose-bisphosphate aldolase, class II: fda; fructose-bisphosphate aldolase, class I: NIES3974_05850.
(9) From the product of step 7: D-Erythrose 4-phosphate + D-Fructose 6-phosphate <=> Sedoheptulose 7-phosphate + D-Glyceraldehyde 3-phosphate. Sedoheptulose 7-phosphate + D-Glyceraldehyde 3-phosphate <=> D-Erythrose 4-phosphate + D-Fructose 6-phosphate (R08575, EC 2.2.1.2). Catalysed by transaldolase: NIES3974_33980, tal (NIES3974_34460).
(10) From the product of step 8: Sedoheptulose 1,7-bisphosphate => Sedoheptulose 7-phosphate. Sedoheptulose 1,7-bisphosphate + H2O <=> Sedoheptulose 7-phosphate + Orthophosphate (R01845, EC 3.1.3.11, 3.1.3.37). Catalysed by fructose-1,6-bisphosphatase II / sedoheptulose-1,7-bisphosphatase: NIES3974_44300.
(11) Sedoheptulose 7-phosphate + D-Glyceraldehyde 3-phosphate <=> D-Ribose 5-phosphate + D-Xylulose 5-phosphate (R01641, EC 2.2.1.1). Catalysed by transketolase: NIES3974_26280.
(12) D-Ribose 5-phosphate <=> D-Ribulose 5-phosphate (R01056, EC 5.3.1.6). Catalysed by ribose 5-phosphate isomerase A: NIES3974_41950.
(13) From the product of step 11: D-Xylulose 5-phosphate <=> D-Ribulose 5-phosphate. D-Ribulose 5-phosphate <=> D-Xylulose 5-phosphate (R01529, EC 5.1.3.1). Catalysed by ribulose-phosphate 3-epimerase: NIES3974_27110.
(14) D-Ribulose 5-phosphate => D-Ribulose 1,5-bisphosphate. ATP + D-Ribulose 5-phosphate <=> ADP + D-Ribulose 1,5-bisphosphate (R01523, EC 2.7.1.19). Catalysed by phosphoribulokinase: prk (NIES3974_02590), NIES3974_36600.

[Glycolysis (Embden-Meyerhof pathway), glucose => pyruvate (module M00001, complete in this genome)]
(1) alpha-D-Glucose => alpha-D-Glucose 6-phosphate. ATP + alpha-D-Glucose <=> ADP + alpha-D-Glucose 6-phosphate (R01786, EC 2.7.1.2). Catalysed by glucokinase: NIES3974_12790; glucokinase: NIES3974_21910. Alternatively: Polyphosphate + alpha-D-Glucose <=> Polyphosphate + alpha-D-Glucose 6-phosphate (R02189, EC 2.7.1.63). Catalysed by polyphosphate glucokinase: NIES3974_12630.
(2) alpha-D-Glucose 6-phosphate <=> D-Fructose 6-phosphate (R13199, EC 5.3.1.9). Catalysed by glucose-6-phosphate isomerase: NIES3974_46500.
(3) D-Fructose 6-phosphate => D-Fructose 1,6-bisphosphate. ATP + D-Fructose 6-phosphate <=> ADP + D-Fructose 1,6-bisphosphate (R00756, EC 2.7.1.11). Catalysed by ATP-dependent phosphofructokinase / diphosphate-dependent phosphofructokinase: NIES3974_05450.
(4) D-Fructose 1,6-bisphosphate <=> Glycerone phosphate + D-Glyceraldehyde 3-phosphate. Reaction R01068 (fda, NIES3974_05850), as in step 5 of module M00165.
(5) Glycerone phosphate <=> D-Glyceraldehyde 3-phosphate. Reaction R01015 (tpiA), as in step 4 of module M00165.
(6) D-Glyceraldehyde 3-phosphate <=> 3-Phospho-D-glyceroyl phosphate. Reaction R01061 (NIES3974_14940, NIES3974_37220), as in step 3 of module M00165. Alternatively: Reaction R01063 (NIES3974_37220), as in step 3 of module M00165.
(7) 3-Phospho-D-glyceroyl phosphate <=> 3-Phospho-D-glycerate. Reaction R01512 (pgk), as in step 2 of module M00165.
(8) 3-Phospho-D-glycerate <=> 2-Phospho-D-glycerate. 2-Phospho-D-glycerate <=> 3-Phospho-D-glycerate (R01518, EC 5.4.2.12). Catalysed by 2,3-bisphosphoglycerate-independent phosphoglycerate mutase: NIES3974_16200.
(9) 2-Phospho-D-glycerate <=> Phosphoenolpyruvate. 2-Phospho-D-glycerate <=> Phosphoenolpyruvate + H2O (R00658, EC 4.2.1.11). Catalysed by enolase 1/2/3: NIES3974_28000.
(10) Phosphoenolpyruvate => Pyruvate. ATP + Pyruvate <=> ADP + Phosphoenolpyruvate (R00200, EC 2.7.1.40). Catalysed by pyruvate kinase: NIES3974_07350, NIES3974_15110.

[Pentose phosphate pathway (Pentose phosphate cycle) (module M00004, complete in this genome)]
(1) beta-D-Glucose 6-phosphate => D-Glucono-1,5-lactone 6-phosphate. beta-D-Glucose 6-phosphate + NADP+ <=> D-Glucono-1,5-lactone 6-phosphate + NADPH + H+ (R02736, EC 1.1.1.363, 1.1.1.49). Catalysed by glucose-6-phosphate 1-dehydrogenase: zwf (NIES3974_00880). Alternatively: beta-D-Glucose 6-phosphate + NAD+ <=> D-Glucono-1,5-lactone 6-phosphate + NADH + H+ (R10907, EC 1.1.1.363). Catalysed by glucose-6-phosphate 1-dehydrogenase: zwf.
(2) D-Glucono-1,5-lactone 6-phosphate => 6-Phospho-D-gluconate. D-Glucono-1,5-lactone 6-phosphate + H2O <=> 6-Phospho-D-gluconate (R02035, EC 3.1.1.31). Catalysed by 6-phosphogluconolactonase: NIES3974_16950.
(3) 6-Phospho-D-gluconate => D-Ribulose 5-phosphate. 6-Phospho-D-gluconate + NADP+ <=> D-Ribulose 5-phosphate + CO2 + NADPH + H+ (R01528, EC 1.1.1.44). Catalysed by 6-phosphogluconate dehydrogenase: NIES3974_21730. Alternatively: 6-Phospho-D-gluconate + NAD+ <=> D-Ribulose 5-phosphate + CO2 + NADH + H+ (R10221, EC 1.1.1.343). Catalysed by 6-phosphogluconate dehydrogenase: NIES3974_21730.
(4) D-Ribulose 5-phosphate <=> D-Xylulose 5-phosphate. Reaction R01529 (NIES3974_27110), as in step 13 of module M00165.
(5) From the product of step 3: D-Ribulose 5-phosphate <=> D-Ribose 5-phosphate. Reaction R01056 (NIES3974_41950), as in step 12 of module M00165.
(6) D-Ribose 5-phosphate + D-Xylulose 5-phosphate <=> Sedoheptulose 7-phosphate + D-Glyceraldehyde 3-phosphate. Reaction R01641 (NIES3974_26280), as in step 11 of module M00165.
(7) Sedoheptulose 7-phosphate + D-Glyceraldehyde 3-phosphate <=> D-Erythrose 4-phosphate + D-Fructose 6-phosphate. Reaction R08575 (NIES3974_33980, tal), as in step 9 of module M00165.
(8) D-Erythrose 4-phosphate + D-Xylulose 5-phosphate <=> D-Fructose 6-phosphate + D-Glyceraldehyde 3-phosphate. Reaction R01067 (NIES3974_26280), as in step 7 of module M00165.
(9) D-Fructose 6-phosphate <=> alpha-D-Glucose 6-phosphate. Reaction R13199 (NIES3974_46500), as in step 2 of module M00001.
(10) alpha-D-Glucose 6-phosphate <=> beta-D-Glucose 6-phosphate (R02739, EC 5.3.1.9). Catalysed by glucose-6-phosphate isomerase: NIES3974_46500.

[Glycine cleavage system (module M00621, complete in this genome)]
(1) Glycine + Lipoylprotein <=> [Protein]-S8-aminomethyldihydrolipoyllysine + CO2 (R03425, EC 1.4.4.2). Catalysed by glycine cleavage system P protein (glycine dehydrogenase): NIES3974_40940.
(2) [Protein]-S8-aminomethyldihydrolipoyllysine + Tetrahydrofolate <=> Dihydrolipoylprotein + 5,10-Methylenetetrahydrofolate + Ammonia (R04125, EC 2.1.2.10). Catalysed by glycine cleavage system T protein (aminomethyltransferase): NIES3974_46460.
(3) Dihydrolipoylprotein => Lipoylprotein. Dihydrolipoylprotein + NAD+ <=> Lipoylprotein + NADH + H+ (R03815, EC 1.8.1.4). Catalysed by dihydrolipoyl dehydrogenase: NIES3974_47060.
(4) From the substrate of step 2: Glycine + Tetrahydrofolate => Ammonia + 5,10-Methylenetetrahydrofolate. Glycine + Tetrahydrofolate + NAD+ <=> 5,10-Methylenetetrahydrofolate + Ammonia + CO2 + NADH + H+ (R01221, EC 1.4.1.27). Catalysed by glycine cleavage system P protein (glycine dehydrogenase): NIES3974_40940; dihydrolipoyl dehydrogenase: NIES3974_47060; glycine cleavage system T protein (aminomethyltransferase): NIES3974_46460; glycine cleavage system H protein: NIES3974_46450.

[Citrate cycle, first carbon oxidation, oxaloacetate => 2-oxoglutarate (module M00010, complete in this genome)]
(1) Oxaloacetate + Acetyl-CoA <=> Citrate. Citrate + CoA <=> Acetyl-CoA + H2O + Oxaloacetate (R00351, EC 2.3.3.1). Catalysed by citrate synthase: NIES3974_15390.
(2) Citrate => Isocitrate. Citrate <=> cis-Aconitate + H2O (R01325, EC 4.2.1.3). Catalysed by aconitate hydratase 2 / 2-methylisocitrate dehydratase: NIES3974_13290. Then: Isocitrate <=> cis-Aconitate + H2O (R01900, EC 4.2.1.3). Catalysed by aconitate hydratase 2 / 2-methylisocitrate dehydratase: NIES3974_13290. Alternatively: Citrate <=> Isocitrate (R01324, EC 4.2.1.3). Catalysed by aconitate hydratase 2 / 2-methylisocitrate dehydratase: NIES3974_13290.
(3) Isocitrate => 2-Oxoglutarate. Isocitrate + NADP+ <=> Oxalosuccinate + NADPH + H+ (R01899, EC 1.1.1.42). Catalysed by isocitrate dehydrogenase: NIES3974_13990. Then: Oxalosuccinate <=> 2-Oxoglutarate + CO2 (R00268, EC 1.1.1.42). Catalysed by isocitrate dehydrogenase: NIES3974_13990. Alternatively: Isocitrate + NADP+ <=> 2-Oxoglutarate + CO2 + NADPH + H+ (R00267, EC 1.1.1.42). Catalysed by isocitrate dehydrogenase: NIES3974_13990.

[Pyruvate oxidation, pyruvate => acetyl-CoA (module M00307, complete in this genome)]
(1) Pyruvate + Thiamin diphosphate => 2-(alpha-Hydroxyethyl)thiamine diphosphate. Pyruvate + Thiamin diphosphate <=> 2-(alpha-Hydroxyethyl)thiamine diphosphate + CO2 (R00014, EC 1.2.4.1). Catalysed by pyruvate dehydrogenase E1 component subunit alpha: NIES3974_23520; pyruvate dehydrogenase E1 component subunit beta: NIES3974_27140.
(2) 2-(alpha-Hydroxyethyl)thiamine diphosphate + Enzyme N6-(lipoyl)lysine <=> [Dihydrolipoyllysine-residue acetyltransferase] S-acetyldihydrolipoyllysine + Thiamin diphosphate (R03270, EC 1.2.4.1). Catalysed by pyruvate dehydrogenase E1 component subunit alpha: NIES3974_23520; pyruvate dehydrogenase E1 component subunit beta: NIES3974_27140.
(3) [Dihydrolipoyllysine-residue acetyltransferase] S-acetyldihydrolipoyllysine => Acetyl-CoA + Enzyme N6-(dihydrolipoyl)lysine. Acetyl-CoA + Enzyme N6-(dihydrolipoyl)lysine <=> CoA + [Dihydrolipoyllysine-residue acetyltransferase] S-acetyldihydrolipoyllysine (R02569, EC 2.3.1.12). Catalysed by pyruvate dehydrogenase E2 component (dihydrolipoyllysine-residue acetyltransferase): NIES3974_10040.
* Alternative to steps 1-3: Pyruvate => Acetyl-CoA. Pyruvate + CoA + NAD+ <=> Acetyl-CoA + CO2 + NADH + H+ (R00209, EC 1.2.1.104). Catalysed by pyruvate dehydrogenase E1 component subunit alpha: NIES3974_23520; pyruvate dehydrogenase E1 component subunit beta: NIES3974_27140; dihydrolipoyl dehydrogenase: NIES3974_47060; pyruvate dehydrogenase E2 component (dihydrolipoyllysine-residue acetyltransferase): NIES3974_10040. Alternatively: 2 Reduced ferredoxin + Acetyl-CoA + CO2 + 2 H+ <=> 2 Oxidized ferredoxin + Pyruvate + CoA (R01196, EC 1.2.7.1). Catalysed by pyruvate-ferredoxin/flavodoxin oxidoreductase: NIES3974_41690. Alternatively: Pyruvate + CoA + Oxidized flavodoxin <=> Acetyl-CoA + CO2 + Reduced flavodoxin (R10866, EC 1.2.8.1). Catalysed by pyruvate-ferredoxin/flavodoxin oxidoreductase: NIES3974_41690.
(4) Enzyme N6-(dihydrolipoyl)lysine => Enzyme N6-(lipoyl)lysine. Enzyme N6-(dihydrolipoyl)lysine + NAD+ <=> Enzyme N6-(lipoyl)lysine + NADH + H+ (R07618, EC 1.8.1.4). Catalysed by dihydrolipoyl dehydrogenase: NIES3974_47060.

[Cysteine biosynthesis, serine => cysteine (module M00021, complete in this genome)]
(1) L-Serine => O-Acetyl-L-serine. L-Serine + Acetyl-CoA <=> O-Acetyl-L-serine + CoA (R00586, EC 2.3.1.30). Catalysed by serine O-acetyltransferase: NIES3974_12310, NIES3974_16190, NIES3974_45320.
(2) O-Acetyl-L-serine + Hydrogen sulfide => L-Cysteine. O-Acetyl-L-serine + Hydrogen sulfide <=> L-Cysteine + Acetate (R00897, EC 2.5.1.47). Catalysed by cysteine synthase: NIES3974_04060, NIES3974_09050, NIES3974_47460.

[CAM (Crassulacean acid metabolism), dark (module M00168, complete in this genome)]
(1) Phosphoenolpyruvate + CO2 => Oxaloacetate. Orthophosphate + Oxaloacetate <=> H2O + Phosphoenolpyruvate + CO2 (R00345, EC 4.1.1.31). Catalysed by phosphoenolpyruvate carboxylase: NIES3974_11590.
(2) Oxaloacetate <=> (S)-Malate. (S)-Malate + NAD+ <=> Oxaloacetate + NADH + H+ (R00342, EC 1.1.1.37). Catalysed by malate dehydrogenase: NIES3974_21280.

[Reductive citrate cycle (Arnon-Buchanan cycle) (module M00173, partly present)]
(1) Acetyl-CoA <=> Pyruvate. Reaction R01196 (NIES3974_41690), as in the alternative to steps 1-3 of module M00307. Alternatively: Reaction R10866 (NIES3974_41690), as in the alternative to steps 1-3 of module M00307.
(2) Pyruvate => Phosphoenolpyruvate. ATP + Pyruvate + H2O <=> AMP + Phosphoenolpyruvate + Orthophosphate (R00199, EC 2.7.9.2). Catalysed by pyruvate, water dikinase: NIES3974_09000, NIES3974_41910, NIES3974_43370.
(3) Phosphoenolpyruvate => Oxaloacetate. Reaction R00345 (NIES3974_11590), as in step 1 of module M00168.
(4) Oxaloacetate <=> (S)-Malate. Reaction R00342 (NIES3974_21280), as in step 2 of module M00168.
(5) (S)-Malate <=> Fumarate. Reaction R01082. No gene is listed for this step.
(6) Fumarate <=> Succinate. Quinone + Succinate <=> Hydroquinone + Fumarate (R02164, EC 1.3.5.1). Catalysed by succinate dehydrogenase flavoprotein subunit: NIES3974_01330; succinate dehydrogenase iron-sulfur subunit: NIES3974_11930; succinate dehydrogenase cytochrome b subunit: NIES3974_26310.
(7) Succinate <=> Succinyl-CoA. ATP + Succinate + CoA <=> ADP + Orthophosphate + Succinyl-CoA (R00405, EC 6.2.1.5). Catalysed by succinyl-CoA synthetase alpha subunit: NIES3974_21640; succinyl-CoA synthetase beta subunit: NIES3974_21630.
(8) Succinyl-CoA <=> 2-Oxoglutarate. Reaction R01197. No gene is listed for this step.
(9) 2-Oxoglutarate <=> Isocitrate. Reaction R00267 (NIES3974_13990), as in step 3 of module M00010.
(10) Isocitrate => cis-Aconitate. Reaction R01900 (NIES3974_13290), as in step 2 of module M00010.
(11) cis-Aconitate => Citrate. Reaction R01325 (NIES3974_13290), as in step 2 of module M00010.
(12) Citrate => (3S)-Citryl-CoA. Reaction R01322. No gene is listed for this step.
(13) (3S)-Citryl-CoA => Oxaloacetate + Acetyl-CoA. Reaction R00354. No gene is listed for this step.

[Photorespiration (module M00532, partly present)]
(1) D-Ribulose 1,5-bisphosphate => 2-Phosphoglycolate + 3-Phospho-D-glycerate. D-Ribulose 1,5-bisphosphate + Oxygen <=> 3-Phospho-D-glycerate + 2-Phosphoglycolate (R03140, EC 4.1.1.39). Catalysed by ribulose-bisphosphate carboxylase large chain: NIES3974_14890; ribulose-bisphosphate carboxylase small chain: NIES3974_14910.
(2) 2-Phosphoglycolate => Glycolate. Reaction R01334. No gene is listed for this step.
(3) Glycolate + Oxygen => Glyoxylate + Hydrogen peroxide. Reaction R00475. No gene is listed for this step.
(4) Hydrogen peroxide => Oxygen. Reaction R00009. No gene is listed for this step.
(5) From the product of step 3: Glyoxylate + L-Glutamate => 2-Oxoglutarate + Glycine. Glycine + 2-Oxoglutarate <=> Glyoxylate + L-Glutamate (R00372, EC 2.6.1.44). Catalysed by alanine-glyoxylate transaminase / serine-glyoxylate transaminase / serine-pyruvate transaminase: NIES3974_44000.
* Alternative to step 5: Glyoxylate => Glycine. L-Alanine + Glyoxylate <=> Pyruvate + Glycine (R00369, EC 2.6.1.44). Catalysed by alanine-glyoxylate transaminase / serine-glyoxylate transaminase / serine-pyruvate transaminase: NIES3974_44000.
(6) Glycine => L-Serine. 5,10-Methylenetetrahydrofolate + Glycine + H2O <=> Tetrahydrofolate + L-Serine (R00945, EC 2.1.2.1). Catalysed by glycine hydroxymethyltransferase: NIES3974_14610.
(7) L-Serine + Glyoxylate <=> Hydroxypyruvate + Glycine (R00588, EC 2.6.1.45). Catalysed by alanine-glyoxylate transaminase / serine-glyoxylate transaminase / serine-pyruvate transaminase: NIES3974_44000.
(8) Hydroxypyruvate => D-Glycerate. Reaction R01388 or R01392. No gene is listed for this step.
(9) D-Glycerate => 3-Phospho-D-glycerate. ATP + D-Glycerate <=> ADP + 3-Phospho-D-glycerate (R01514, EC 2.7.1.31). Catalysed by D-glycerate 3-kinase: NIES3974_14770.
(10) From the product of step 7: Glycine => Ammonia. Reaction R01221 (NIES3974_40940, NIES3974_47060, NIES3974_46460, NIES3974_46450), as in step 4 of module M00621.

[Serine biosynthesis, glycerate-3P => serine (module M00020, partly present)]
(1) 3-Phospho-D-glycerate => 3-Phosphonooxypyruvate. 3-Phospho-D-glycerate + NAD+ <=> 3-Phosphonooxypyruvate + NADH + H+ (R01513, EC 1.1.1.95). Catalysed by D-3-phosphoglycerate dehydrogenase / 2-oxoglutarate reductase: NIES3974_33540.
(2) 3-Phosphonooxypyruvate => O-Phospho-L-serine. O-Phospho-L-serine + 2-Oxoglutarate <=> 3-Phosphonooxypyruvate + L-Glutamate (R04173, EC 2.6.1.52). Catalysed by phosphoserine aminotransferase: NIES3974_28710.
(3) O-Phospho-L-serine => L-Serine. Reaction R00582. No gene is listed for this step.

[Further reactions]
* Acetyl-CoA => Malonyl-CoA. ATP + Acetyl-CoA + HCO3- <=> ADP + Orthophosphate + Malonyl-CoA (R00742, EC 6.4.1.2). Catalysed by acetyl-CoA carboxylase, biotin carboxylase subunit: accC (NIES3974_11880); acetyl-CoA carboxylase carboxyl transferase subunit alpha: NIES3974_39190; acetyl-CoA carboxylase carboxyl transferase subunit beta: NIES3974_26550; acetyl-CoA carboxylase biotin carboxyl carrier protein: NIES3974_47330.
* (S)-Malate <=> Pyruvate. (S)-Malate + NAD+ <=> Pyruvate + CO2 + NADH + H+ (R00214, EC 1.1.1.38). Catalysed by malate dehydrogenase (oxaloacetate-decarboxylating): NIES3974_14240.
* Acetate <=> Acetyl phosphate. ATP + Acetate <=> ADP + Acetyl phosphate (R00315, EC 2.7.2.1). Catalysed by acetate kinase: NIES3974_12230.
* Acetate => Acetyl-CoA. ATP + Acetate + CoA <=> AMP + Diphosphate + Acetyl-CoA (R00235, EC 6.2.1.1). Catalysed by acetyl-CoA synthetase: NIES3974_16440.
* 10-Formyltetrahydrofolate => 5,10-Methenyltetrahydrofolate. 5,10-Methenyltetrahydrofolate + H2O <=> 10-Formyltetrahydrofolate + H+ (R01655, EC 3.5.4.9). Catalysed by methylenetetrahydrofolate dehydrogenase (NADP+) / methenyltetrahydrofolate cyclohydrolase: NIES3974_15550.
* 5,10-Methenyltetrahydrofolate => 5,10-Methylenetetrahydrofolate. 5,10-Methylenetetrahydrofolate + NADP+ <=> 5,10-Methenyltetrahydrofolate + NADPH (R01220, EC 1.5.1.5). Catalysed by methylenetetrahydrofolate dehydrogenase (NADP+) / methenyltetrahydrofolate cyclohydrolase: NIES3974_15550.
* 5,10-Methylenetetrahydrofolate => 5-Methyltetrahydrofolate. 5-Methyltetrahydrofolate + NAD+ <=> 5,10-Methylenetetrahydrofolate + NADH + H+ (R07168, EC 1.5.1.54). Catalysed by methylenetetrahydrofolate reductase (NADH): NIES3974_02900.
* 2-Dehydro-3-deoxy-6-phospho-D-gluconate <=> D-Glyceraldehyde 3-phosphate + Pyruvate (R05605, EC 4.1.2.14). Catalysed by 2-dehydro-3-deoxyphosphogluconate aldolase / (4S)-4-hydroxy-2-oxoglutarate aldolase: NIES3974_39960.
* D-Ribose 5-phosphate <=> 5-Phospho-alpha-D-ribose 1-diphosphate. ATP + D-Ribose 5-phosphate <=> AMP + 5-Phospho-alpha-D-ribose 1-diphosphate (R01049, EC 2.7.6.1). Catalysed by ribose-phosphate pyrophosphokinase: NIES3974_01430.
* 2-Oxoglutarate <=> L-Glutamate. L-Glutamate + NADP+ + H2O <=> 2-Oxoglutarate + Ammonia + NADPH + H+ (R00248, EC 1.4.1.3). Catalysed by glutamate dehydrogenase (NAD(P)+): NIES3974_39900.
* (Z)-But-2-ene-1,2,3-tricarboxylate <=> (2S,3R)-3-Hydroxybutane-1,2,3-tricarboxylate. (2S,3R)-3-Hydroxybutane-1,2,3-tricarboxylate <=> (Z)-But-2-ene-1,2,3-tricarboxylate + H2O (R04425, EC 4.2.1.99). Catalysed by aconitate hydratase 2 / 2-methylisocitrate dehydratase: NIES3974_13290.
* 2-Oxoglutarate => Succinyl-CoA. 2-Oxoglutarate + CoA + NAD+ <=> Succinyl-CoA + CO2 + NADH + H+ (R08549, EC 1.2.1.105). Catalysed by dihydrolipoyl dehydrogenase: NIES3974_47060.
* alpha-D-Glucose 6-phosphate <=> beta-D-Fructose 6-phosphate (R02740, EC 5.3.1.9). Catalysed by glucose-6-phosphate isomerase: NIES3974_46500.
* L-Serine => Ammonia + Pyruvate. L-Serine <=> Pyruvate + Ammonia (R00220, EC 4.3.1.19). Catalysed by threonine dehydratase: NIES3974_42540.
* D-Gluconic acid => 6-Phospho-D-gluconate. ATP + D-Gluconic acid <=> ADP + 6-Phospho-D-gluconate (R01737, EC 2.7.1.12). Catalysed by gluconokinase: NIES3974_37060.
* Formaldehyde => Formate. S-Formylglutathione + H2O <=> Formate + Glutathione (R00527, EC 3.1.2.12). Catalysed by S-formylglutathione hydrolase: aroE (NIES3974_28670).
* Formaldehyde => Formate. S-(Hydroxymethyl)glutathione + NAD+ <=> S-Formylglutathione + NADH + H+ (R06983, EC 1.1.1.284). Catalysed by S-(hydroxymethyl)glutathione dehydrogenase / alcohol dehydrogenase: NIES3974_04890.
* Links beta-D-Glucose and D-Glucono-1,5-lactone. beta-D-Glucose + NAD+ <=> D-Glucono-1,5-lactone + NADH + H+ (R01520, EC 1.1.1.47). Catalysed by glucose 1-dehydrogenase: NIES3974_05500.
* Links beta-D-Glucose and D-Glucono-1,5-lactone. beta-D-Glucose + NADP+ <=> D-Glucono-1,5-lactone + NADPH + H+ (R01521, EC 1.1.1.47). Catalysed by glucose 1-dehydrogenase: NIES3974_05500.

[Modules complete in this genome]
* Cysteine biosynthesis, serine => cysteine (M00021)
* Citrate cycle, first carbon oxidation, oxaloacetate => 2-oxoglutarate (M00010)
* Glycolysis, core module involving three-carbon compounds (M00002)
* Pentose phosphate pathway (Pentose phosphate cycle) (M00004)
* PRPP biosynthesis, ribose-5P => PRPP (M00005)
* Pentose phosphate pathway, oxidative phase, glucose-6P => ribulose-5P (M00006)
* Glycolysis (Embden-Meyerhof pathway), glucose => pyruvate (M00001)
* Pentose phosphate pathway, non-oxidative phase, fructose-6P => ribose-5P (M00007)
* Glycine cleavage system (M00621)
* CAM (Crassulacean acid metabolism), dark (M00168)
* Pyruvate oxidation, pyruvate => acetyl-CoA (M00307)
* Reductive pentose phosphate cycle (Calvin cycle) (M00165)
